Metabolic pathways - Polaribacter litorisediminis (part 3 of 6)
KEGG pathway plit01100
Organism: Polaribacter litorisediminis (Prokaryotes > Bacteria > Bacteroidota > Polaribacter)
The steps and any description are KEGG's general ones. This genome's genes are matched to them by orthology.

[Glycogen biosynthesis, glucose-1P => glycogen/starch (module M00854, complete in this genome)]
Step 2: UDP-glucose <=> Amylose. Reaction R00292. No gene is listed for this step.
Step 3: From the substrate of step 1: D-Glucose 1-phosphate <=> ADP-glucose. ATP + D-Glucose 1-phosphate <=> Diphosphate + ADP-glucose (R00948, EC 2.7.7.27). Catalysed by glucose-1-phosphate adenylyltransferase: K8354_02280.
Step 4: ADP-glucose <=> Amylose. ADP-glucose + Amylose <=> ADP + Amylose (R02421, EC 2.4.1.21). Catalysed by starch synthase: K8354_17810.
Step 5: Amylose <=> Starch (R02110, EC 2.4.1.18). Catalysed by 1,4-alpha-glucan branching enzyme: glgB (K8354_02265).

[Phosphate acetyltransferase-acetate kinase pathway, acetyl-CoA => acetate (module M00579, complete in this genome)]
Step 1: Acetyl-CoA <=> Acetyl phosphate. Acetyl-CoA + Orthophosphate <=> CoA + Acetyl phosphate (R00230, EC 2.3.1.8). Catalysed by phosphate acetyltransferase: pta (K8354_07655).
Step 2: Acetyl phosphate <=> Acetate. ATP + Acetate <=> ADP + Acetyl phosphate (R00315, EC 2.7.2.1). Catalysed by acetate kinase: K8354_07660.

[GDP-L-Fuc biosynthesis, GDP-Man => GDP-L-Fuc (module M01016, complete in this genome)]
Step 1: GDP-mannose <=> GDP-4-dehydro-6-deoxy-D-mannose. GDP-mannose <=> GDP-4-dehydro-6-deoxy-D-mannose + H2O (R00888, EC 4.2.1.47). Catalysed by GDPmannose 4,6-dehydratase: gmd (K8354_09575).
Step 2: GDP-4-dehydro-6-deoxy-D-mannose <=> GDP-L-fucose. GDP-L-fucose + NADP+ <=> GDP-4-dehydro-6-deoxy-D-mannose + NADPH + H+ (R05692, EC 1.1.1.271). Catalysed by GDP-L-fucose synthase: K8354_09580.

[beta-Oxidation (module M00087, partly present)]
Step 1: Palmitoyl-CoA <=> trans-Hexadec-2-enoyl-CoA. Palmitoyl-CoA + FAD <=> trans-Hexadec-2-enoyl-CoA + FADH2 (R01279, EC 1.3.8.7). Catalysed by acyl-CoA dehydrogenase: K8354_13440.
Step 2: trans-Hexadec-2-enoyl-CoA <=> (S)-3-Hydroxyhexadecanoyl-CoA. Reaction R04738. No gene is listed for this step.
Step 3: (S)-3-Hydroxyhexadecanoyl-CoA <=> 3-Oxopalmitoyl-CoA. (S)-3-Hydroxyhexadecanoyl-CoA + NAD+ <=> 3-Oxopalmitoyl-CoA + NADH + H+ (R04737, EC 1.1.1.35). Catalysed by 3-hydroxyacyl-CoA dehydrogenase: K8354_10180.
Step 4: 3-Oxopalmitoyl-CoA <=> Tetradecanoyl-CoA + Acetyl-CoA. Tetradecanoyl-CoA + Acetyl-CoA <=> CoA + 3-Oxopalmitoyl-CoA (R03991, EC 2.3.1.16). Catalysed by acetyl-CoA acyltransferase: K8354_10185.
Step 5: Tetradecanoyl-CoA <=> trans-Tetradec-2-enoyl-CoA. Tetradecanoyl-CoA + FAD <=> trans-Tetradec-2-enoyl-CoA + FADH2 (R03990, EC 1.3.8.7). Catalysed by acyl-CoA dehydrogenase: K8354_13440.
Step 6: trans-Tetradec-2-enoyl-CoA <=> (S)-3-Hydroxytetradecanoyl-CoA. Reaction R04740. No gene is listed for this step.
Step 7: (S)-3-Hydroxytetradecanoyl-CoA <=> 3-Oxotetradecanoyl-CoA. (S)-3-Hydroxytetradecanoyl-CoA + NAD+ <=> 3-Oxotetradecanoyl-CoA + NADH (R04739, EC 1.1.1.35). Catalysed by 3-hydroxyacyl-CoA dehydrogenase: K8354_10180.
Step 8: 3-Oxotetradecanoyl-CoA <=> Lauroyl-CoA + Acetyl-CoA. Lauroyl-CoA + Acetyl-CoA <=> CoA + 3-Oxotetradecanoyl-CoA (R03858, EC 2.3.1.16). Catalysed by acetyl-CoA acyltransferase: K8354_10185.
Step 9: Lauroyl-CoA <=> 2-trans-Dodecenoyl-CoA. Lauroyl-CoA + FAD <=> 2-trans-Dodecenoyl-CoA + FADH2 (R03857, EC 1.3.8.7). Catalysed by acyl-CoA dehydrogenase: K8354_13440.
Step 10: 2-trans-Dodecenoyl-CoA <=> (S)-3-Hydroxydodecanoyl-CoA. Reaction R04170. No gene is listed for this step.
Step 11: (S)-3-Hydroxydodecanoyl-CoA <=> 3-Oxododecanoyl-CoA. (S)-3-Hydroxydodecanoyl-CoA + NAD+ <=> 3-Oxododecanoyl-CoA + NADH + H+ (R04741, EC 1.1.1.35). Catalysed by 3-hydroxyacyl-CoA dehydrogenase: K8354_10180.
Step 12: 3-Oxododecanoyl-CoA <=> Decanoyl-CoA + Acetyl-CoA. Decanoyl-CoA + Acetyl-CoA <=> CoA + 3-Oxododecanoyl-CoA (R04742, EC 2.3.1.16). Catalysed by acetyl-CoA acyltransferase: K8354_10185.
Step 13: Decanoyl-CoA <=> trans-Dec-2-enoyl-CoA. Decanoyl-CoA + FAD <=> trans-Dec-2-enoyl-CoA + FADH2 (R04754, EC 1.3.8.7). Catalysed by acyl-CoA dehydrogenase: K8354_13440.
Step 14: trans-Dec-2-enoyl-CoA <=> (S)-Hydroxydecanoyl-CoA. Reaction R04744. No gene is listed for this step.
Step 15: (S)-Hydroxydecanoyl-CoA <=> 3-Oxodecanoyl-CoA. (S)-Hydroxydecanoyl-CoA + NAD+ <=> 3-Oxodecanoyl-CoA + NADH + H+ (R04743, EC 1.1.1.35). Catalysed by 3-hydroxyacyl-CoA dehydrogenase: K8354_10180.
Step 16: 3-Oxodecanoyl-CoA <=> Octanoyl-CoA + Acetyl-CoA. Octanoyl-CoA + Acetyl-CoA <=> CoA + 3-Oxodecanoyl-CoA (R03778, EC 2.3.1.16). Catalysed by acetyl-CoA acyltransferase: K8354_10185.
Step 17: Octanoyl-CoA <=> trans-Oct-2-enoyl-CoA. Octanoyl-CoA + FAD <=> trans-Oct-2-enoyl-CoA + FADH2 (R03777, EC 1.3.8.7). Catalysed by acyl-CoA dehydrogenase: K8354_13440.
Step 18: trans-Oct-2-enoyl-CoA <=> (S)-3-Hydroxyoctanoyl-CoA. Reaction R04746. No gene is listed for this step.
Step 19: (S)-3-Hydroxyoctanoyl-CoA <=> 3-Oxooctanoyl-CoA. (S)-3-Hydroxyoctanoyl-CoA + NAD+ <=> 3-Oxooctanoyl-CoA + NADH + H+ (R04745, EC 1.1.1.35). Catalysed by 3-hydroxyacyl-CoA dehydrogenase: K8354_10180.
Step 20: 3-Oxooctanoyl-CoA <=> Hexanoyl-CoA + Acetyl-CoA. Hexanoyl-CoA + Acetyl-CoA <=> CoA + 3-Oxooctanoyl-CoA (R04747, EC 2.3.1.16). Catalysed by acetyl-CoA acyltransferase: K8354_10185.
Step 21: Hexanoyl-CoA <=> trans-Hex-2-enoyl-CoA. Hexanoyl-CoA + FAD <=> trans-Hex-2-enoyl-CoA + FADH2 (R04751, EC 1.3.8.7). Catalysed by acyl-CoA dehydrogenase: K8354_13440.
Step 22: trans-Hex-2-enoyl-CoA <=> (S)-Hydroxyhexanoyl-CoA. Reaction R04749. No gene is listed for this step.
Step 23: (S)-Hydroxyhexanoyl-CoA <=> 3-Oxohexanoyl-CoA. (S)-Hydroxyhexanoyl-CoA + NAD+ <=> 3-Oxohexanoyl-CoA + NADH + H+ (R04748, EC 1.1.1.35). Catalysed by 3-hydroxyacyl-CoA dehydrogenase: K8354_10180.
Step 24: 3-Oxohexanoyl-CoA <=> Butanoyl-CoA + Acetyl-CoA. Acetyl-CoA + Butanoyl-CoA <=> CoA + 3-Oxohexanoyl-CoA (R01177, EC 2.3.1.16, 2.3.1.9). Catalysed by acetyl-CoA C-acetyltransferase: K8354_02165; acetyl-CoA acyltransferase: K8354_10185.
Step 25: Butanoyl-CoA <=> Crotonoyl-CoA. Butanoyl-CoA + FAD <=> FADH2 + Crotonoyl-CoA (R01175, EC 1.3.8.7). Catalysed by acyl-CoA dehydrogenase: K8354_13440.
Step 26: Crotonoyl-CoA <=> (S)-3-Hydroxybutanoyl-CoA. (S)-3-Hydroxybutanoyl-CoA <=> Crotonoyl-CoA + H2O (R03026, EC 4.2.1.150). Catalysed by short-chain-enoyl-CoA hydratase: K8354_13875.
Step 27: (S)-3-Hydroxybutanoyl-CoA <=> Acetoacetyl-CoA. (S)-3-Hydroxybutanoyl-CoA + NAD+ <=> Acetoacetyl-CoA + NADH + H+ (R01975, EC 1.1.1.35). Catalysed by 3-hydroxyacyl-CoA dehydrogenase: K8354_10180.
Step 28: Acetoacetyl-CoA <=> Acetyl-CoA. 2 Acetyl-CoA <=> CoA + Acetoacetyl-CoA (R00238, EC 2.3.1.16, 2.3.1.9). Catalysed by acetyl-CoA C-acetyltransferase: K8354_02165; acetyl-CoA acyltransferase: K8354_10185.

[Tetrahydrofolate biosynthesis, GTP => THF (module M00126, partly present)]
Step 1: GTP <=> Formamidopyrimidine nucleoside triphosphate. GTP + H2O <=> Formamidopyrimidine nucleoside triphosphate (R00428, EC 3.5.4.16). Catalysed by GTP cyclohydrolase IA: folE (K8354_06860).
Step 2: Formamidopyrimidine nucleoside triphosphate <=> 2,5-Diaminopyrimidine nucleoside triphosphate. Formamidopyrimidine nucleoside triphosphate + H2O <=> 2,5-Diaminopyrimidine nucleoside triphosphate + Formate (R05046, EC 3.5.4.16). Catalysed by GTP cyclohydrolase IA: folE.
Step 3: 2,5-Diaminopyrimidine nucleoside triphosphate <=> 2,5-Diamino-6-(5'-triphosphoryl-3',4'-trihydroxy-2'-oxopentyl)-amino-4-oxopyrimidine (R05048, EC 3.5.4.16). Catalysed by GTP cyclohydrolase IA: folE.
Step 4: 2,5-Diamino-6-(5'-triphosphoryl-3',4'-trihydroxy-2'-oxopentyl)-amino-4-oxopyrimidine <=> 7,8-Dihydroneopterin 3'-triphosphate. 7,8-Dihydroneopterin 3'-triphosphate + H2O <=> 2,5-Diamino-6-(5'-triphosphoryl-3',4'-trihydroxy-2'-oxopentyl)-amino-4-oxopyrimidine (R04639, EC 3.5.4.16). Catalysed by GTP cyclohydrolase IA: folE.
Step 5: 7,8-Dihydroneopterin 3'-triphosphate <=> Dihydroneopterin phosphate. Reaction R04638. No gene is listed for this step.
Step 6: Dihydroneopterin phosphate <=> 7,8-Dihydroneopterin. Reaction R04621. No gene is listed for this step.
Alternative to steps 5-6: 7,8-Dihydroneopterin 3'-triphosphate <=> 7,8-Dihydroneopterin. 7,8-Dihydroneopterin 3'-triphosphate + 3 H2O <=> 7,8-Dihydroneopterin + 3 Orthophosphate (R04620, EC 3.1.3.1). Catalysed by alkaline phosphatase: K8354_02605; alkaline phosphatase D: K8354_05415.
Step 7: 7,8-Dihydroneopterin <=> 6-(Hydroxymethyl)-7,8-dihydropterin. 7,8-Dihydroneopterin <=> Glycolaldehyde + 6-(Hydroxymethyl)-7,8-dihydropterin (R03504, EC 4.1.2.25). Catalysed by 7,8-dihydroneopterin aldolase/epimerase/oxygenase: folB (K8354_14330).
Step 8: 6-(Hydroxymethyl)-7,8-dihydropterin <=> 6-Hydroxymethyl-7,8-dihydropterin diphosphate. Reaction R03503. No gene is listed for this step.
Step 9: From the product of step 7: 6-(Hydroxymethyl)-7,8-dihydropterin <=> Dihydropteroate. 6-(Hydroxymethyl)-7,8-dihydropterin + 4-Aminobenzoate <=> Dihydropteroate + H2O (R03066, EC 2.5.1.15). Catalysed by dihydropteroate synthase: folP (K8354_11050).
Step 10: From the product of step 8: 6-Hydroxymethyl-7,8-dihydropterin diphosphate <=> Dihydropteroate. 6-Hydroxymethyl-7,8-dihydropterin diphosphate + 4-Aminobenzoate <=> Diphosphate + Dihydropteroate (R03067, EC 2.5.1.15). Catalysed by dihydropteroate synthase: folP.
Step 11: Dihydropteroate <=> Dihydrofolate. ATP + Dihydropteroate + L-Glutamate <=> ADP + Orthophosphate + Dihydrofolate (R02237, EC 6.3.2.12, 6.3.2.17). Catalysed by dihydrofolate synthase / folylpolyglutamate synthase: K8354_10775.
Step 12: Dihydrofolate <=> Tetrahydrofolate. Tetrahydrofolate + NAD+ <=> Dihydrofolate + NADH + H+ (R00936, EC 1.5.1.3). Catalysed by dihydrofolate reductase: K8354_12330. Alternatively: Tetrahydrofolate + NADP+ <=> Dihydrofolate + NADPH + H+ (R00939, EC 1.5.1.3). Catalysed by dihydrofolate reductase: K8354_12330.

[Reductive citrate cycle (Arnon-Buchanan cycle) (module M00173, partly present)]
Step 1: Acetyl-CoA <=> Pyruvate. Reaction R01196 or R10866. No gene is listed for this step.
Step 2: Pyruvate <=> Phosphoenolpyruvate. ATP + Pyruvate + H2O <=> AMP + Phosphoenolpyruvate + Orthophosphate (R00199, EC 2.7.9.2). Catalysed by pyruvate, water dikinase: ppsA (K8354_18210).
Step 3: Phosphoenolpyruvate <=> Oxaloacetate. Orthophosphate + Oxaloacetate <=> H2O + Phosphoenolpyruvate + CO2 (R00345, EC 4.1.1.31). Catalysed by phosphoenolpyruvate carboxylase: K8354_14755, K8354_14805.
Alternative to steps 2-3: Pyruvate <=> Oxaloacetate. ATP + Pyruvate + HCO3- <=> ADP + Orthophosphate + Oxaloacetate (R00344, EC 6.4.1.1). Catalysed by pyruvate carboxylase subunit A: accC (K8354_04045).
Step 4: Oxaloacetate <=> (S)-Malate. Reaction R00342 (mdh), as in step 10 of module M00009.
Step 5: (S)-Malate <=> Fumarate. Reaction R01082 (fumC), as in step 9 of module M00009.
Step 6: Fumarate <=> Succinate. Reaction R02164 (K8354_14770, K8354_16570, K8354_14775, K8354_16575, K8354_14765, K8354_16565), as in step 8 of module M00009.
Step 7: Succinate <=> Succinyl-CoA. Reaction R00405 (sucD, sucC), as in step 7 of module M00009.
Step 8: Succinyl-CoA <=> 2-Oxoglutarate. Reaction R01197. No gene is listed for this step.
Step 9: 2-Oxoglutarate <=> Isocitrate. Reaction R00267 (K8354_03165, K8354_07515), as in step 3 of module M00009.
Step 10: Isocitrate <=> cis-Aconitate. Reaction R01900 (K8354_06525), as in step 2 of module M00009.
Step 11: cis-Aconitate <=> Citrate. Reaction R01325 (K8354_06525), as in step 2 of module M00009.
Step 12: Citrate <=> (3S)-Citryl-CoA. Reaction R01322. No gene is listed for this step.
Step 13: (3S)-Citryl-CoA <=> Oxaloacetate + Acetyl-CoA. Reaction R00354. No gene is listed for this step.

[KDO2-lipid A biosynthesis, Raetz pathway, LpxL-LpxM type (module M00060, partly present)]
Step 1: UDP-N-acetyl-alpha-D-glucosamine <=> UDP-3-O-(3-hydroxytetradecanoyl)-N-acetylglucosamine. (3R)-3-Hydroxytetradecanoyl-[acyl-carrier protein] + UDP-N-acetyl-alpha-D-glucosamine <=> Acyl-carrier protein + UDP-3-O-(3-hydroxytetradecanoyl)-N-acetylglucosamine (R04567, EC 2.3.1.129). Catalysed by UDP-N-acetylglucosamine acyltransferase: lpxA (K8354_07355).
Step 2: UDP-3-O-(3-hydroxytetradecanoyl)-N-acetylglucosamine <=> UDP-3-O-(3-hydroxytetradecanoyl)-D-glucosamine. UDP-3-O-(3-hydroxytetradecanoyl)-N-acetylglucosamine + H2O <=> UDP-3-O-(3-hydroxytetradecanoyl)-D-glucosamine + Acetate (R04587, EC 3.5.1.108). Catalysed by UDP-3-O-[3-hydroxymyristoyl] N-acetylglucosamine deacetylase / 3-hydroxyacyl-[acyl-carrier-protein] dehydratase: K8354_07360.
Step 3: UDP-3-O-(3-hydroxytetradecanoyl)-D-glucosamine <=> UDP-2,3-bis(3-hydroxytetradecanoyl)glucosamine. UDP-3-O-(3-hydroxytetradecanoyl)-D-glucosamine + (3R)-3-Hydroxytetradecanoyl-[acyl-carrier protein] <=> UDP-2,3-bis(3-hydroxytetradecanoyl)glucosamine + Acyl-carrier protein (R04550, EC 2.3.1.191). Catalysed by UDP-3-O-[3-hydroxymyristoyl] glucosamine N-acyltransferase: K8354_07345, lpxD (K8354_07365), lpxD (K8354_07575).
Step 4: UDP-2,3-bis(3-hydroxytetradecanoyl)glucosamine <=> Lipid X. UDP-2,3-bis(3-hydroxytetradecanoyl)glucosamine + H2O <=> UMP + Lipid X (R04549, EC 3.6.1.54). Catalysed by UDP-2,3-diacylglucosamine hydrolase: K8354_17655.
Step 5: UDP-2,3-bis(3-hydroxytetradecanoyl)glucosamine + Lipid X <=> Lipid A disaccharide. UDP-2,3-bis(3-hydroxytetradecanoyl)glucosamine + Lipid X <=> UDP + Lipid A disaccharide (R04606, EC 2.4.1.182). Catalysed by lipid-A-disaccharide synthase: lpxB (K8354_02430).
Step 6: Lipid A disaccharide <=> 2,3,2'3'-Tetrakis(3-hydroxytetradecanoyl)-D-glucosaminyl-1,6-beta-D-glucosamine 1,4'-bisphosphate. ATP + Lipid A disaccharide <=> ADP + 2,3,2'3'-Tetrakis(3-hydroxytetradecanoyl)-D-glucosaminyl-1,6-beta-D-glucosamine 1,4'-bisphosphate (R04657, EC 2.7.1.130). Catalysed by tetraacyldisaccharide 4'-kinase: lpxK (K8354_02030).
Step 7: 2,3,2'3'-Tetrakis(3-hydroxytetradecanoyl)-D-glucosaminyl-1,6-beta-D-glucosamine 1,4'-bisphosphate <=> 3-Deoxy-D-manno-octulosonyl-lipid IV(A). 2,3,2'3'-Tetrakis(3-hydroxytetradecanoyl)-D-glucosaminyl-1,6-beta-D-glucosamine 1,4'-bisphosphate + CMP-3-deoxy-D-manno-octulosonate <=> 3-Deoxy-D-manno-octulosonyl-lipid IV(A) + CMP (R04658, EC 2.4.99.12). Catalysed by 3-deoxy-D-manno-octulosonic-acid transferase: K8354_15050.
Step 8: 3-Deoxy-D-manno-octulosonyl-lipid IV(A) <=> KDO2-lipid IVA. 3-Deoxy-D-manno-octulosonyl-lipid IV(A) + CMP-3-deoxy-D-manno-octulosonate <=> KDO2-lipid IVA + CMP (R05074, EC 2.4.99.13). Catalysed by 3-deoxy-D-manno-octulosonic-acid transferase: K8354_15050.
Step 9: KDO2-lipid IVA <=> Lauroyl-KDO2-lipid IV(A). Dodecanoyl-[acyl-carrier protein] + KDO2-lipid IVA <=> Lauroyl-KDO2-lipid IV(A) + Acyl-carrier protein (R05146, EC 2.3.1.241). Catalysed by Kdo2-lipid IVA lauroyltransferase/acyltransferase: K8354_09160.
Step 10: Lauroyl-KDO2-lipid IV(A) <=> KDO2-lipid A. Reaction R05075. No gene is listed for this step.

[Lysine biosynthesis, succinyl-DAP pathway, aspartate => lysine (module M00016, partly present)]
Step 1: L-Aspartate <=> 4-Phospho-L-aspartate. Reaction R00480 (K8354_18025, thrA), as in step 1 of module M00527.
Step 2: 4-Phospho-L-aspartate <=> L-Aspartate 4-semialdehyde. Reaction R02291 (K8354_14280), as in step 2 of module M00527.
Step 3: L-Aspartate 4-semialdehyde <=> (2S,4S)-4-Hydroxy-2,3,4,5-tetrahydrodipicolinate. Reaction R10147 (dapA), as in step 3 of module M00527.
Step 4: (2S,4S)-4-Hydroxy-2,3,4,5-tetrahydrodipicolinate <=> 2,3,4,5-Tetrahydrodipicolinate. Reaction R04198 (dapB), as in step 4 of module M00527. Alternatively: Reaction R04199 (dapB), as in step 4 of module M00527.
Step 5: 2,3,4,5-Tetrahydrodipicolinate <=> N-Succinyl-2-L-amino-6-oxoheptanedioate. Succinyl-CoA + 2,3,4,5-Tetrahydrodipicolinate + H2O <=> CoA + N-Succinyl-2-L-amino-6-oxoheptanedioate (R04365, EC 2.3.1.117). Catalysed by 2,3,4,5-tetrahydropyridine-2,6-dicarboxylate N-succinyltransferase: K8354_10720.
Step 6: N-Succinyl-2-L-amino-6-oxoheptanedioate <=> N-Succinyl-LL-2,6-diaminoheptanedioate. N-Succinyl-LL-2,6-diaminoheptanedioate + 2-Oxoglutarate <=> N-Succinyl-2-L-amino-6-oxoheptanedioate + L-Glutamate (R04475, EC 2.6.1.17). Catalysed by acetylornithine/N-succinyldiaminopimelate aminotransferase: K8354_05235, K8354_08785.
Step 7: N-Succinyl-LL-2,6-diaminoheptanedioate <=> LL-2,6-Diaminoheptanedioate. Reaction R02734. No gene is listed for this step.
Step 8: LL-2,6-Diaminoheptanedioate <=> meso-2,6-Diaminoheptanedioate. Reaction R02735 (dapF), as in step 6 of module M00527.
Step 9: meso-2,6-Diaminoheptanedioate <=> L-Lysine. Reaction R00451 (lysA), as in step 7 of module M00527.

[Riboflavin biosynthesis, plants and bacteria, GTP => riboflavin/FMN/FAD (module M00125, partly present)]
Step 1: GTP <=> 2,5-Diamino-6-(5-phospho-D-ribosylamino)pyrimidin-4(3H)-one. GTP + 4 H2O <=> Formate + 2,5-Diamino-6-(5-phospho-D-ribosylamino)pyrimidin-4(3H)-one + 2 Orthophosphate (R00425, EC 3.5.4.25). Catalysed by 3,4-dihydroxy 2-butanone 4-phosphate synthase / GTP cyclohydrolase II: ribB (K8354_03905).
Step 2: 2,5-Diamino-6-(5-phospho-D-ribosylamino)pyrimidin-4(3H)-one <=> 5-Amino-6-(5'-phosphoribosylamino)uracil. 2,5-Diamino-6-(5-phospho-D-ribosylamino)pyrimidin-4(3H)-one + H2O <=> 5-Amino-6-(5'-phosphoribosylamino)uracil + Ammonia (R03459, EC 3.5.4.26). Catalysed by diaminohydroxyphosphoribosylaminopyrimidine deaminase / 5-amino-6-(5-phosphoribosylamino)uracil reductase: ribD (K8354_08075).
Step 3: 5-Amino-6-(5'-phosphoribosylamino)uracil <=> 5-Amino-6-(5'-phospho-D-ribitylamino)uracil. 5-Amino-6-(5'-phospho-D-ribitylamino)uracil + NADP+ <=> 5-Amino-6-(5'-phosphoribosylamino)uracil + NADPH + H+ (R03458, EC 1.1.1.193). Catalysed by diaminohydroxyphosphoribosylaminopyrimidine deaminase / 5-amino-6-(5-phosphoribosylamino)uracil reductase: ribD.
Step 4: 5-Amino-6-(5'-phospho-D-ribitylamino)uracil <=> 5-Amino-6-(1-D-ribitylamino)uracil. Reaction R07280. No gene is listed for this step.
Step 5: New starting compound: D-Ribulose 5-phosphate <=> L-3,4-Dihydroxybutan-2-one 4-phosphate. D-Ribulose 5-phosphate <=> L-3,4-Dihydroxybutan-2-one 4-phosphate + Formate (R07281, EC 4.1.99.12). Catalysed by 3,4-dihydroxy 2-butanone 4-phosphate synthase / GTP cyclohydrolase II: ribB.
Step 6: 5-Amino-6-(1-D-ribitylamino)uracil + L-3,4-Dihydroxybutan-2-one 4-phosphate <=> 6,7-Dimethyl-8-(D-ribityl)lumazine. 5-Amino-6-(1-D-ribitylamino)uracil + L-3,4-Dihydroxybutan-2-one 4-phosphate <=> 6,7-Dimethyl-8-(D-ribityl)lumazine + 2 H2O + Orthophosphate (R04457, EC 2.5.1.78). Catalysed by 6,7-dimethyl-8-ribityllumazine synthase: ribH (K8354_05380).
Step 7: 6,7-Dimethyl-8-(D-ribityl)lumazine <=> Riboflavin. 2 6,7-Dimethyl-8-(D-ribityl)lumazine <=> Riboflavin + 5-Amino-6-(1-D-ribitylamino)uracil (R00066, EC 2.5.1.9). Catalysed by riboflavin synthase: K8354_17885.
Step 8: Riboflavin <=> FMN. ATP + Riboflavin <=> ADP + FMN (R00549, EC 2.7.1.26). Catalysed by riboflavin kinase / FMN adenylyltransferase: K8354_16310.
Step 9: FMN <=> FAD. ATP + FMN <=> Diphosphate + FAD (R00161, EC 2.7.7.2). Catalysed by riboflavin kinase / FMN adenylyltransferase: K8354_16310.

[Pentose phosphate pathway (Pentose phosphate cycle) (module M00004, partly present)]
Step 1: beta-D-Glucose 6-phosphate <=> D-Glucono-1,5-lactone 6-phosphate. Reaction R02736 or R10907. No gene is listed for this step.
Step 2: D-Glucono-1,5-lactone 6-phosphate <=> 6-Phospho-D-gluconate. D-Glucono-1,5-lactone 6-phosphate + H2O <=> 6-Phospho-D-gluconate (R02035, EC 3.1.1.31). Catalysed by 6-phosphogluconolactonase: K8354_01675.
Step 3: 6-Phospho-D-gluconate <=> D-Ribulose 5-phosphate. Reaction R01528 or R10221. No gene is listed for this step.
Step 4: D-Ribulose 5-phosphate <=> D-Xylulose 5-phosphate. Reaction R01529 (rpe), as in step 4 of module M00007.
Step 5: From the product of step 3: D-Ribulose 5-phosphate <=> D-Ribose 5-phosphate. Reaction R01056 (rpiB), as in step 5 of module M00007.
Step 6: D-Ribose 5-phosphate + D-Xylulose 5-phosphate <=> Sedoheptulose 7-phosphate + D-Glyceraldehyde 3-phosphate. Reaction R01641 (K8354_05305, K8354_06210), as in step 3 of module M00007.
Step 7: Sedoheptulose 7-phosphate + D-Glyceraldehyde 3-phosphate <=> D-Erythrose 4-phosphate + D-Fructose 6-phosphate. Reaction R08575 (fsa), as in step 2 of module M00007.
Step 8: D-Erythrose 4-phosphate + D-Xylulose 5-phosphate <=> D-Fructose 6-phosphate + D-Glyceraldehyde 3-phosphate. Reaction R01067 (K8354_05305, K8354_06210), as in step 1 of module M00007.
Step 9: D-Fructose 6-phosphate <=> alpha-D-Glucose 6-phosphate. Reaction R13199 (pgi), as in step 2 of module M00001.
Step 10: alpha-D-Glucose 6-phosphate <=> beta-D-Glucose 6-phosphate (R02739, EC 5.3.1.9). Catalysed by glucose-6-phosphate isomerase: pgi.

[Menaquinone biosynthesis, chorismate (+ polyprenyl-PP) => menaquinol (module M00116, partly present)]
Step 1: Chorismate <=> Isochorismate (R01717, EC 5.4.4.2). Catalysed by isochorismate synthase: K8354_03745.
Step 2: Isochorismate <=> 2-Succinyl-5-enolpyruvyl-6-hydroxy-3-cyclohexene-1-carboxylate. Isochorismate + 2-Oxoglutarate <=> 2-Succinyl-5-enolpyruvyl-6-hydroxy-3-cyclohexene-1-carboxylate + CO2 (R08165, EC 2.2.1.9). Catalysed by 2-succinyl-5-enolpyruvyl-6-hydroxy-3-cyclohexene-1-carboxylate synthase: menD (K8354_10640).
Step 3: 2-Succinyl-5-enolpyruvyl-6-hydroxy-3-cyclohexene-1-carboxylate <=> (1R,6R)-6-Hydroxy-2-succinylcyclohexa-2,4-diene-1-carboxylate. Reaction R08166. No gene is listed for this step.
Step 4: (1R,6R)-6-Hydroxy-2-succinylcyclohexa-2,4-diene-1-carboxylate <=> 2-Succinylbenzoate. 2-Succinylbenzoate + H2O <=> (1R,6R)-6-Hydroxy-2-succinylcyclohexa-2,4-diene-1-carboxylate (R04031, EC 4.2.1.113). Catalysed by o-succinylbenzoate synthase: K8354_05755.
Step 5: 2-Succinylbenzoate <=> 2-Succinylbenzoyl-CoA. ATP + 2-Succinylbenzoate + CoA <=> AMP + Diphosphate + 2-Succinylbenzoyl-CoA (R04030, EC 6.2.1.26). Catalysed by o-succinylbenzoate---CoA ligase: K8354_05765.
Step 6: 2-Succinylbenzoyl-CoA <=> 1,4-Dihydroxy-2-naphthoyl-CoA. 2-Succinylbenzoyl-CoA <=> 1,4-Dihydroxy-2-naphthoyl-CoA + H2O (R07263, EC 4.1.3.36). Catalysed by naphthoate synthase: K8354_10625.
Step 7: 1,4-Dihydroxy-2-naphthoyl-CoA <=> 1,4-Dihydroxy-2-naphthoate. 1,4-Dihydroxy-2-naphthoyl-CoA + H2O <=> 1,4-Dihydroxy-2-naphthoate + CoA (R07262, EC 3.1.2.28). Catalysed by 1,4-dihydroxy-2-naphthoyl-CoA hydrolase: K8354_03740.
Step 8: 1,4-Dihydroxy-2-naphthoate + all-trans-Polyprenyl diphosphate <=> Demethylmenaquinol. all-trans-Polyprenyl diphosphate + 1,4-Dihydroxy-2-naphthoate <=> Demethylmenaquinol + Diphosphate + CO2 (R10757, EC 2.5.1.74). Catalysed by 1,4-dihydroxy-2-naphthoate polyprenyltransferase: menA (K8354_05745).
Step 9: Demethylmenaquinol <=> Menaquinol. Demethylmenaquinol + S-Adenosyl-L-methionine <=> Menaquinol + S-Adenosyl-L-homocysteine (R09736, EC 2.1.1.163). Catalysed by demethylmenaquinone methyltransferase / 2-methoxy-6-polyprenyl-1,4-benzoquinol methylase: ubiE (K8354_11655).

[Pimeloyl-ACP biosynthesis, BioC-BioH pathway, malonyl-ACP => pimeloyl-ACP (module M00572, partly present)]
Step 1: Malonyl-[acyl-carrier protein] <=> Malonyl-[acp] methyl ester. Reaction R09543. No gene is listed for this step.
Step 2: Malonyl-[acp] methyl ester <=> 3-Ketoglutaryl-[acp] methyl ester. Malonyl-[acp] methyl ester + Malonyl-[acyl-carrier protein] <=> 3-Ketoglutaryl-[acp] methyl ester + CO2 + Acyl-carrier protein (R10115, EC 2.3.1.179, 2.3.1.41). Catalysed by 3-oxoacyl-[acyl-carrier-protein] synthase I: K8354_15875; 3-oxoacyl-[acyl-carrier-protein] synthase II: fabF.
Step 3: 3-Ketoglutaryl-[acp] methyl ester <=> 3-Hydroxyglutaryl-[acp] methyl ester. 3-Ketoglutaryl-[acp] methyl ester + NADPH + H+ <=> 3-Hydroxyglutaryl-[acp] methyl ester + NADP+ (R10116, EC 1.1.1.100). Catalysed by 3-oxoacyl-[acyl-carrier protein] reductase: K8354_01560, fabG, K8354_09315.
Step 4: 3-Hydroxyglutaryl-[acp] methyl ester <=> Enoylglutaryl-[acp] methyl ester. 3-Hydroxyglutaryl-[acp] methyl ester <=> Enoylglutaryl-[acp] methyl ester + H2O (R10117, EC 4.2.1.59). Catalysed by 3-hydroxyacyl-[acyl-carrier-protein] dehydratase: K8354_15870.
Step 5: Enoylglutaryl-[acp] methyl ester <=> Glutaryl-[acp] methyl ester. Enoylglutaryl-[acp] methyl ester + NADPH + H+ <=> Glutaryl-[acp] methyl ester + NADP+ (R10118, EC 1.3.1.10). Catalysed by enoyl-[acyl-carrier protein] reductase I: K8354_04140.
Step 6: Glutaryl-[acp] methyl ester <=> 3-Ketopimeloyl-[acp] methyl ester. Glutaryl-[acp] methyl ester + Malonyl-[acyl-carrier protein] <=> 3-Ketopimeloyl-[acp] methyl ester + CO2 + Acyl-carrier protein (R10119, EC 2.3.1.179, 2.3.1.41). Catalysed by 3-oxoacyl-[acyl-carrier-protein] synthase I: K8354_15875; 3-oxoacyl-[acyl-carrier-protein] synthase II: fabF.
Step 7: 3-Ketopimeloyl-[acp] methyl ester <=> 3-Hydroxypimeloyl-[acp] methyl ester. 3-Ketopimeloyl-[acp] methyl ester + NADPH + H+ <=> 3-Hydroxypimeloyl-[acp] methyl ester + NADP+ (R10120, EC 1.1.1.100). Catalysed by 3-oxoacyl-[acyl-carrier protein] reductase: K8354_01560, fabG, K8354_09315.
Step 8: 3-Hydroxypimeloyl-[acp] methyl ester <=> Enoylpimeloyl-[acp] methyl ester. 3-Hydroxypimeloyl-[acp] methyl ester <=> Enoylpimeloyl-[acp] methyl ester + H2O (R10121, EC 4.2.1.59). Catalysed by 3-hydroxyacyl-[acyl-carrier-protein] dehydratase: K8354_15870.
Step 9: Enoylpimeloyl-[acp] methyl ester <=> Pimeloyl-[acyl-carrier protein] methyl ester. Enoylpimeloyl-[acp] methyl ester + NADPH + H+ <=> Pimeloyl-[acyl-carrier protein] methyl ester + NADP+ (R10122, EC 1.3.1.10). Catalysed by enoyl-[acyl-carrier protein] reductase I: K8354_04140.
Step 10: Pimeloyl-[acyl-carrier protein] methyl ester <=> Pimeloyl-[acyl-carrier protein]. Reaction R09725. No gene is listed for this step.

[Leucine degradation, leucine => acetoacetate + acetyl-CoA (module M00036, partly present)]
Step 1: L-Leucine <=> 4-Methyl-2-oxopentanoate. L-Leucine + 2-Oxoglutarate <=> 4-Methyl-2-oxopentanoate + L-Glutamate (R01090, EC 2.6.1.42). Catalysed by branched-chain amino acid aminotransferase: K8354_04700, K8354_12275.
Step 2: 4-Methyl-2-oxopentanoate + Enzyme N6-(lipoyl)lysine => [Dihydrolipoyllysine-residue (2-methylpropanoyl)transferase] S-(3-methylbutanoyl)dihydrolipoyllysine. 4-Methyl-2-oxopentanoate + Thiamin diphosphate <=> 3-Methyl-1-hydroxybutyl-ThPP + CO2 (R07601, EC 1.2.4.4). Catalysed by 2-oxoisovalerate dehydrogenase E1 component: K8354_05910. Then: 3-Methyl-1-hydroxybutyl-ThPP + Enzyme N6-(lipoyl)lysine <=> [Dihydrolipoyllysine-residue (2-methylpropanoyl)transferase] S-(3-methylbutanoyl)dihydrolipoyllysine + Thiamin diphosphate (R07602, EC 1.2.4.4). Catalysed by 2-oxoisovalerate dehydrogenase E1 component: K8354_05910.
Step 3: [Dihydrolipoyllysine-residue (2-methylpropanoyl)transferase] S-(3-methylbutanoyl)dihydrolipoyllysine <=> 3-Methylbutanoyl-CoA + Enzyme N6-(dihydrolipoyl)lysine. Reaction R04097. No gene is listed for this step.
Step 4: Enzyme N6-(dihydrolipoyl)lysine <=> Enzyme N6-(lipoyl)lysine. Reaction R07618 (lpdA), as in step 6 of module M00009.
Step 5: From the product of step 3: 3-Methylbutanoyl-CoA <=> 3-Methylcrotonyl-CoA. 3-Methylbutanoyl-CoA + FAD <=> 3-Methylcrotonyl-CoA + FADH2 (R04095, EC 1.3.8.7). Catalysed by acyl-CoA dehydrogenase: K8354_13440.
Step 6: 3-Methylcrotonyl-CoA <=> 3-Methylglutaconyl-CoA. ATP + 3-Methylcrotonyl-CoA + HCO3- <=> ADP + Orthophosphate + 3-Methylglutaconyl-CoA (R04138, EC 6.4.1.4). Catalysed by 3-methylcrotonyl-CoA carboxylase beta subunit: K8354_07645.
Step 7: 3-Methylglutaconyl-CoA <=> (S)-3-Hydroxy-3-methylglutaryl-CoA. Reaction R02085. No gene is listed for this step.
Step 8: (S)-3-Hydroxy-3-methylglutaryl-CoA <=> Acetoacetate. (S)-3-Hydroxy-3-methylglutaryl-CoA <=> Acetyl-CoA + Acetoacetate (R01360, EC 4.1.3.4). Catalysed by hydroxymethylglutaryl-CoA lyase: K8354_06515.

[Methionine biosynthesis, aspartate => homoserine => methionine (module M00017, partly present)]
Step 1: L-Aspartate <=> 4-Phospho-L-aspartate. Reaction R00480 (K8354_18025, thrA), as in step 1 of module M00527.
Step 2: 4-Phospho-L-aspartate <=> L-Aspartate 4-semialdehyde. Reaction R02291 (K8354_14280), as in step 2 of module M00527.
Step 3: L-Aspartate 4-semialdehyde <=> L-Homoserine. Reaction R01773 (thrA), as in step 3 of module M00018. Alternatively: Reaction R01775 (thrA), as in step 3 of module M00018.
Step 4: L-Homoserine <=> O-Succinyl-L-homoserine. Reaction R01777. No gene is listed for this step.
Step 5: O-Succinyl-L-homoserine <=> L-Cystathionine. Reaction R03260. No gene is listed for this step.
Step 6: From the product of step 3: L-Homoserine <=> O-Phospho-L-homoserine. Reaction R01771 (K8354_14550), as in step 4 of module M00018.
Step 7: O-Phospho-L-homoserine <=> L-Cystathionine. Reaction R13363. No gene is listed for this step.
Step 8: L-Cystathionine <=> L-Homocysteine. L-Cystathionine + H2O <=> L-Homocysteine + Ammonia + Pyruvate (R01286, EC 4.4.1.13). Catalysed by cysteine-S-conjugate beta-lyase: K8354_05515, K8354_13630.
Step 9: L-Homocysteine <=> L-Methionine. 5-Methyltetrahydrofolate + L-Homocysteine <=> Tetrahydrofolate + L-Methionine (R00946, EC 2.1.1.13). Catalysed by 5-methyltetrahydrofolate--homocysteine methyltransferase: K8354_12970, K8354_12975.

[De novo pyrimidine biosynthesis, glutamine (+ PRPP) => UMP (module M00051, partly present)]
Step 1: L-Glutamine <=> Carbamoyl phosphate. 2 ATP + L-Glutamine + HCO3- + H2O <=> 2 ADP + Orthophosphate + L-Glutamate + Carbamoyl phosphate (R00575, EC 6.3.5.5). Catalysed by carbamoyl-phosphate synthase large subunit: carB (K8354_04225), K8354_12865; carbamoyl-phosphate synthase small subunit: carA (K8354_01410).
Step 2: Carbamoyl phosphate <=> N-Carbamoyl-L-aspartate. Carbamoyl phosphate + L-Aspartate <=> Orthophosphate + N-Carbamoyl-L-aspartate (R01397, EC 2.1.3.2). Catalysed by aspartate carbamoyltransferase catalytic subunit: K8354_01965.
Step 3: N-Carbamoyl-L-aspartate <=> (S)-Dihydroorotate. (S)-Dihydroorotate + H2O <=> N-Carbamoyl-L-aspartate (R01993, EC 3.5.2.3). Catalysed by dihydroorotase: K8354_07310, K8354_17765.
Step 4: (S)-Dihydroorotate <=> Orotate. (S)-Dihydroorotate + Quinone <=> Orotate + Hydroquinone (R01868, EC 1.3.5.2). Catalysed by dihydroorotate dehydrogenase: K8354_05450.
Step 5: Orotate + 5-Phospho-alpha-D-ribose 1-diphosphate <=> Orotidine 5'-phosphate. Orotidine 5'-phosphate + Diphosphate <=> Orotate + 5-Phospho-alpha-D-ribose 1-diphosphate (R01870, EC 2.4.2.10). Catalysed by orotate phosphoribosyltransferase: pyrE (K8354_01765).
Step 6: Orotidine 5'-phosphate <=> UMP. Orotidine 5'-phosphate <=> UMP + CO2 (R00965, EC 4.1.1.23). Catalysed by orotidine-5'-phosphate decarboxylase: pyrF (K8354_02820).

[Arginine biosynthesis, glutamate => acetylcitrulline => arginine (module M00845, partly present)]
Step 1: L-Glutamate <=> N-Acetyl-L-glutamate. Reaction R00259. No gene is listed for this step.
Step 2: N-Acetyl-L-glutamate <=> N-Acetyl-L-glutamate 5-phosphate. ATP + N-Acetyl-L-glutamate <=> ADP + N-Acetyl-L-glutamate 5-phosphate (R02649, EC 2.7.2.8). Catalysed by acetylglutamate kinase: argB (K8354_08800).
Step 3: N-Acetyl-L-glutamate 5-phosphate <=> N-Acetyl-L-glutamate 5-semialdehyde. N-Acetyl-L-glutamate 5-semialdehyde + Orthophosphate + NADP+ <=> N-Acetyl-L-glutamate 5-phosphate + NADPH + H+ (R03443, EC 1.2.1.38). Catalysed by N-acetyl-gamma-glutamyl-phosphate reductase: argC (K8354_08775).
Step 4: N-Acetyl-L-glutamate 5-semialdehyde <=> N-Acetylornithine. N-Acetylornithine + 2-Oxoglutarate <=> N-Acetyl-L-glutamate 5-semialdehyde + L-Glutamate (R02283, EC 2.6.1.11). Catalysed by acetylornithine/N-succinyldiaminopimelate aminotransferase: K8354_05235, K8354_08785.
Step 5: N-Acetylornithine + Carbamoyl phosphate <=> N-Acetyl-L-citrulline. Reaction R07245. No gene is listed for this step.
Step 6: N-Acetyl-L-citrulline <=> L-Citrulline. N-Acetyl-L-citrulline + H2O <=> Acetate + L-Citrulline (R09107, EC 3.5.1.16). Catalysed by acetylornithine deacetylase: K8354_08805.
Step 7: L-Citrulline + L-Aspartate <=> N-(L-Arginino)succinate. ATP + L-Citrulline + L-Aspartate <=> AMP + Diphosphate + N-(L-Arginino)succinate (R01954, EC 6.3.4.5). Catalysed by argininosuccinate synthase: K8354_08770.
Step 8: N-(L-Arginino)succinate <=> L-Arginine + Fumarate. N-(L-Arginino)succinate <=> Fumarate + L-Arginine (R01086, EC 4.3.2.1). Catalysed by argininosuccinate lyase: argH (K8354_08810).

[PreQ1 biosynthesis, GTP => 7-Aminomethyl-7-deazaguanine (module M00988, partly present)]
Step 1: GTP <=> Formamidopyrimidine nucleoside triphosphate. Reaction R00428 (folE), as in step 1 of module M00126.
Step 2: Formamidopyrimidine nucleoside triphosphate <=> 2,5-Diaminopyrimidine nucleoside triphosphate. Reaction R05046 (folE), as in step 2 of module M00126.
Step 3: 2,5-Diaminopyrimidine nucleoside triphosphate <=> 2,5-Diamino-6-(5'-triphosphoryl-3',4'-trihydroxy-2'-oxopentyl)-amino-4-oxopyrimidine. Reaction R05048 (folE), as in step 3 of module M00126.
